Pathway: Carbon fixation pathways in prokaryotes - Campylobacter coli 15-537360
KEGG pathway ccq00720
Organism: Campylobacter coli 15-537360 (Prokaryotes > Bacteria > Campylobacterota > Campylobacter)
Genes are placed on KEGG's reference pathway by orthology. The organism may not use every step.
Class: Metabolism > Energy metabolism

Phosphate acetyltransferase-acetate kinase pathway, acetyl-CoA => acetate (module M00579, complete in this genome):
(1) Acetyl-CoA <=> Acetyl phosphate. Acetyl-CoA + Orthophosphate <=> CoA + Acetyl phosphate (R00230, EC 2.3.1.8). Catalysed by phosphate acetyltransferase: N149_0643.
(2) Acetyl phosphate <=> Acetate. ATP + Acetate <=> ADP + Acetyl phosphate (R00315, EC 2.7.2.1). Catalysed by acetate kinase: N149_0644.

Reductive citrate cycle (Arnon-Buchanan cycle) (module M00173, partly present):
(1) Acetyl-CoA => Pyruvate. 2 Reduced ferredoxin + Acetyl-CoA + CO2 + 2 H+ <=> 2 Oxidized ferredoxin + Pyruvate + CoA (R01196, EC 1.2.7.1, 1.2.7.11). Catalysed by 2-oxoglutarate/2-oxoacid ferredoxin oxidoreductase subunit alpha: N149_0525; 2-oxoglutarate/2-oxoacid ferredoxin oxidoreductase subunit beta: N149_0526; pyruvate-ferredoxin/flavodoxin oxidoreductase: nifJ (N149_1424). Alternatively: Pyruvate + CoA + Oxidized flavodoxin <=> Acetyl-CoA + CO2 + Reduced flavodoxin (R10866, EC 1.2.8.1). Catalysed by pyruvate-ferredoxin/flavodoxin oxidoreductase: nifJ.
(2) Pyruvate => Phosphoenolpyruvate. Reaction R00199 or R00206. No gene is listed for this step.
(3) Phosphoenolpyruvate => Oxaloacetate. Reaction R00345. No gene is listed for this step.
* Alternative to steps 2-3: Pyruvate => Oxaloacetate. ATP + Pyruvate + HCO3- <=> ADP + Orthophosphate + Oxaloacetate (R00344, EC 6.4.1.1). Catalysed by pyruvate carboxylase subunit A: N149_0972; pyruvate carboxylase subunit B: N149_0906.
(4) Oxaloacetate => (S)-Malate. (S)-Malate + NAD+ <=> Oxaloacetate + NADH + H+ (R00342, EC 1.1.1.37). Catalysed by malate dehydrogenase: N149_0521.
(5) (S)-Malate <=> Fumarate. (S)-Malate <=> Fumarate + H2O (R01082, EC 4.2.1.2). Catalysed by fumarate hydratase, class II: fumC (N149_1329).
(6) Fumarate <=> Succinate. Quinone + Succinate <=> Hydroquinone + Fumarate (R02164, EC 1.3.5.1). Catalysed by succinate dehydrogenase flavoprotein subunit: N149_0406; succinate dehydrogenase iron-sulfur subunit: N149_0407; succinate dehydrogenase subunit C: N149_0405.
(7) Succinate => Succinyl-CoA. ATP + Succinate + CoA <=> ADP + Orthophosphate + Succinyl-CoA (R00405, EC 6.2.1.5). Catalysed by succinyl-CoA synthetase alpha subunit: sucD (N149_0523); succinyl-CoA synthetase beta subunit: sucC (N149_0522).
(8) Succinyl-CoA => 2-Oxoglutarate. 2 Reduced ferredoxin + Succinyl-CoA + CO2 + 2 H+ <=> 2 Oxidized ferredoxin + 2-Oxoglutarate + CoA (R01197, EC 1.2.7.11, 1.2.7.3). Catalysed by 2-oxoglutarate/2-oxoacid ferredoxin oxidoreductase subunit alpha: N149_0525; 2-oxoglutarate/2-oxoacid ferredoxin oxidoreductase subunit beta: N149_0526; 2-oxoglutarate ferredoxin oxidoreductase subunit delta: N149_0524; 2-oxoglutarate ferredoxin oxidoreductase subunit gamma: oorC (N149_0527).
(9) 2-Oxoglutarate => Isocitrate. Isocitrate + NADP+ <=> 2-Oxoglutarate + CO2 + NADPH + H+ (R00267, EC 1.1.1.42). Catalysed by isocitrate dehydrogenase: N149_0520.
(10) Isocitrate => cis-Aconitate. Isocitrate <=> cis-Aconitate + H2O (R01900, EC 4.2.1.3). Catalysed by aconitate hydratase 2 / 2-methylisocitrate dehydratase: N149_0775.
(11) cis-Aconitate => Citrate. Citrate <=> cis-Aconitate + H2O (R01325, EC 4.2.1.3). Catalysed by aconitate hydratase 2 / 2-methylisocitrate dehydratase: N149_0775.
(12) Citrate => (3S)-Citryl-CoA. Reaction R01322. No gene is listed for this step.
(13) (3S)-Citryl-CoA => Oxaloacetate + Acetyl-CoA. Reaction R00354. No gene is listed for this step.

Further reactions:
* Acetyl-CoA => Malonyl-CoA. ATP + Acetyl-CoA + HCO3- <=> ADP + Orthophosphate + Malonyl-CoA (R00742, EC 6.4.1.2). Catalysed by acetyl-CoA carboxylase, biotin carboxylase subunit: N149_1251; acetyl-CoA carboxylase carboxyl transferase subunit alpha: accA (N149_0438); acetyl-CoA carboxylase carboxyl transferase subunit beta: N149_1583; acetyl-CoA carboxylase biotin carboxyl carrier protein: accB (N149_1252).
* 10-Formyltetrahydrofolate => 5,10-Methenyltetrahydrofolate. 5,10-Methenyltetrahydrofolate + H2O <=> 10-Formyltetrahydrofolate + H+ (R01655, EC 3.5.4.9). Catalysed by methylenetetrahydrofolate dehydrogenase (NADP+) / methenyltetrahydrofolate cyclohydrolase: folD (N149_0794).
* 5,10-Methenyltetrahydrofolate => 5,10-Methylenetetrahydrofolate. 5,10-Methylenetetrahydrofolate + NADP+ <=> 5,10-Methenyltetrahydrofolate + NADPH (R01220, EC 1.5.1.5). Catalysed by methylenetetrahydrofolate dehydrogenase (NADP+) / methenyltetrahydrofolate cyclohydrolase: folD.
* 5,10-Methylenetetrahydrofolate => 5-Methyltetrahydrofolate. 5-Methyltetrahydrofolate + NAD+ <=> 5,10-Methylenetetrahydrofolate + NADH + H+ (R07168, EC 1.5.1.54). Catalysed by methylenetetrahydrofolate reductase (NADH): metF (N149_1142).
* Acetate => Acetyl-CoA. ATP + Acetate + CoA <=> AMP + Diphosphate + Acetyl-CoA (R00235, EC 6.2.1.1). Catalysed by acetyl-CoA synthetase: acs (N149_1481).

Modules complete in this genome:
* Phosphate acetyltransferase-acetate kinase pathway, acetyl-CoA => acetate (M00579)
